Glycosphingolipid biosynthesis-globo series in Homo sapiens
Subsystem of blankName (saracardoso/Metabolic_Models), a genome-scale metabolic model of Homo sapiens. It holds 10 reactions and 13 genes.

1. MAR00806, EC 2.4.1.79
   globotriaosylceramide + UDP-N-acetyl-D-galactosamine -> globoside + H+ + UDP  (lysosome)
   Genes: B3GALNT1
   KEGG R05962; MetaNetX MNXR96156 Closed in the default model.

2. MAR00801, EC 2.4.1.228
   LacCer pool + UDP-galactose -> globotriaosylceramide + H+ + UDP  (cytosol)
   Genes: A4GALT
   KEGG R05960; MetaNetX MNXR108202 Closed in the default model.

3. MAR00803, EC 3.2.1.22
   globotriaosylceramide + H2O -> galactose + LacCer pool  (cytosol)
   Genes: GLA
   KEGG R05961; MetaNetX MNXR108300

4. MAR00805, EC 2.4.1.79
   globotriaosylceramide + UDP-N-acetyl-D-galactosamine -> globoside + H+ + UDP  (cytosol)
   Genes: B3GALNT1
   KEGG R05962; MetaNetX MNXR96156 Closed in the default model.

5. MAR00807, EC 3.2.1.52
   globoside + H2O -> globotriaosylceramide + N-acetylgalactosamine  (cytosol)
   Genes: HEXB or HEXD or HEXA
   KEGG R05963; MetaNetX MNXR108717

6. MAR00809, EC 2.4.1.-
   globoside + UDP-galactose -> galactosylgloboside + H+ + UDP  (cytosol)
   Genes: B3GALT5
   KEGG R05964; MetaNetX MNXR96166

7. MAR00812, EC 2.4.99.4
   CMP-N-acetylneuraminate + galactosylgloboside -> CMP + monosialylgalactosylgloboside  (cytosol)
   Genes: ST3GAL1 or ST3GAL4 or ST3GAL2
   KEGG R05967; MetaNetX MNXR109965

8. MAR00814, EC 2.4.99.8
   monosialylgalactosylgloboside + UDP-N-acetyl-D-galactosamine -> H+ + UDP + V3(NeuAc)2-Gb5Cer  (cytosol)
   Genes: ST8SIA1

9. MAR00810, EC 2.4.1.88
   globoside + UDP-N-acetyl-D-galactosamine -> H+ + IV3GalNAca-Gb4Cer + UDP  (cytosol)
   Genes: GBGT1
   KEGG R05965; MetaNetX MNXR108715

10. MAR00811, EC 3.2.1.49
   H2O + IV3GalNAca-Gb4Cer -> globoside + N-acetylgalactosamine  (cytosol)
   Genes: NAGA
   KEGG R05966; MetaNetX MNXR108716